One subsystem of Path2Models BMID000000142105, a genome-scale metabolic model of Acidovorax sp. KKS102: 2 reactions and 2 genes.
The model assigns no subsystems; reactions are grouped by the KEGG pathway of their KEGG reaction, so a group may be only a fragment of its pathway. Arrows are two-way because the pipeline did not curate directions.

reaction | equation | compartment | EC | gene rule | PMID
4-fluoromuconolactone lactonohydrolase | H2O + 4-Fluoromuconolactone <=> 2 H(+) + maleylacetate + fluoride | intracellular | 3.1.1.45 | C380_01780 or C380_06935 | -
5-fluoromuconolactone lactonohydrolase | H2O + 5-Fluoromuconolactone <=> 2 H(+) + maleylacetate + fluoride | intracellular | 3.1.1.45 | C380_01780 or C380_06935 | -

Subsystem: Fluorobenzoate degradation